Path2Models BMID000000140363: Lysine biosynthesis
Organism: Lactobacillus sakei subsp. sakei (strain 23K)
3 reactions and 4 genes.
The model assigns no subsystems; reactions are grouped by the KEGG pathway of their KEGG reaction, so a group may be only a fragment of its pathway. Arrows are two-way because the pipeline did not curate directions.

1. UDP-N-acetylmuramoyl-L-alanyl-D-glutamyl-meso-2,6-diaminoheptanedioate:D-alanyl-D-alanine ligase(ADP-forming) (MNXR5251_i), EC 6.3.2.10, 6.3.2.15
   H(+) + UDP-N-acetylmuramoyl-L-alanyl-D-glutamyl-6-carboxy-L-lysyl-D-alanyl-D-alanine + ADP + phosphate <-> UDP-N-acetylmuramoyl-L-alanyl-D-gamma-glutamyl-meso-2,6-diaminoheptanedioate(4-) + ATP + D-alanyl-D-alanine  (intracellular)
   Genes: LSA1616

2. UDP-N-acetylmuramoyl-L-alanyl-D-glutamate:(L)-meso-2,6-diaminoheptanedioate gamma-ligase (ADP-forming) (MNXR5186_i), EC 6.3.2.13
   H(+) + UDP-N-acetylmuramoyl-L-alanyl-D-gamma-glutamyl-meso-2,6-diaminoheptanedioate(4-) + ADP + phosphate <-> ATP + meso-2,6-diaminopimelic acid dizwitterion + UDP-N-acetylmuramoyl-L-alanyl-D-glutamate(4-)  (intracellular)
   Genes: LSA0280 or LSA1139

3. N-Succinyl-LL-2,6-diaminoheptanedioate amidohydrolase (MNXR4792_i), EC 3.5.1.18
   succinate(2-) + (2S,6S)-2,6-diaminopimelic acid dizwitterion <-> N-(3-carboxylatopropionyl)-LL-2,6-diaminopimelate(2-) + H2O  (intracellular)
   Genes: LSA0220_c

Genes: LSA1616, LSA0220_c, LSA0280, LSA1139